ABC transporters - Rhodopseudomonas palustris CGA009
KEGG pathway rpa02010
Organism: Rhodopseudomonas palustris CGA009 (Prokaryotes > Bacteria > Alphaproteobacteria > Rhodopseudomonas)
Genes are placed on KEGG's reference pathway by orthology. The organism may not use every step.
Class: Environmental Information Processing > Membrane transport

Interactions and regulation (reference wiring, genes placed by orthology):
  Key: -> activation, -| inhibition, => induced expression, =| repressed expression, --- binding, -+- dissociation, ..> indirect effect, -/- lost interaction, ... state change.
  Sulfate/Thiosulfate is linked to the complex of TX73_003860 [cysA] + cysW + cysT (relation type not given)
  Orthophosphate is linked to the complex of pstB + pstA + pstC + pstS (relation type not given)
  Nitrate/Nitrite/Cyanate is linked to the complex of TX73_010895 [nrtC] + ntrB + TX73_010885 [nrtA] (relation type not given)
  Orthophosphoric monoester is linked to the complex of phnC/TX73_007115 [phnC] + phnE + phnD (relation type not given)
  Alkanesulfonate is linked to the complex of TX73_004550 [ssuB] group (TX73_004550 [ssuB], TX73_007005 [ssuB], TX73_010515 [ssuB], TX73_013515 [ssuB], TX73_013575 [ssuB], TX73_013630 [ssuB]) + ssuC group (ssuC, TX73_004545 [ssuC], TX73_007000 [ssuC], TX73_010520 [ssuC], TX73_013580 [ssuC], TX73_013625 [ssuC]) + TX73_004555 [ssuA] group (TX73_004555 [ssuA], TX73_006995 [ssuA], TX73_010525 [ssuA], TX73_013505 [ssuA], TX73_013530 [ssuA], TX73_013555 [ssuA], TX73_013585 [ssuA], TX73_013620 [ssuA]) (relation type not given)
  Fe3+ is linked to the complex of TX73_021530 [afuB] + TX73_021525 [afuA] (relation type not given)
  Molybdate is linked to the complex of modC + modB + modA (relation type not given)
  L-Amino acid is linked to the complex of TX73_013255 [aapP] + TX73_013250 [aapM]/TX73_013615 [aapM] + TX73_013245 [aapQ]/TX73_013610 [aapQ] + TX73_013240 [aapJ]/TX73_013605 [aapJ]/TX73_024930 [aapJ] (relation type not given)
  Putrescine is linked to the complex of TX73_021555 [potI] + TX73_021565 [potG] + TX73_010380 [potF] + TX73_021560 [potH] (relation type not given)
  Maltose/Maltodextrin is linked to ugpC group (ugpC, TX73_000665 [msmX], TX73_007175 [msmX], TX73_007180 [msmX]) (relation type not given)
  Betaine/Choline/L-Proline is linked to the complex of TX73_010510 [opuA] + TX73_010505 [opuC] (relation type not given)
  Galactose oligosaccharide/Cyclomaltodextrin/Maltodextrin is linked to ugpC group (relation type not given)
  L-Valine/L-Leucine/L-Isoleucine is linked to the complex of TX73_003445 [livF] group (TX73_003445 [livF], TX73_005090 [livF], TX73_006330 [livF], TX73_007270 [livF], TX73_008050 [livF], TX73_009010 [livF], TX73_009210 [livF], TX73_011775 [livF], TX73_017025 [livF], TX73_019270 [livF], TX73_019725 [livF], TX73_020845 [livF], TX73_020855 [livF], TX73_020920 [livF], TX73_020960 [livF], TX73_022805 [livF]) + TX73_003450 [livG] group (TX73_003450 [livG], TX73_008045 [livG], TX73_009215 [livG], TX73_005085 [livG], TX73_006325 [livG], TX73_007265 [livG], TX73_009005 [livG], TX73_011770 [livG], TX73_017030 [livG], TX73_019265 [livG], TX73_019720 [livG], TX73_020840 [livG], TX73_020860 [livG], TX73_020915 [livG], TX73_020935 [livG], TX73_022800 [livG]) + livM group (livM, TX73_005080 [livM], TX73_006320 [livM], TX73_007280 [livM], TX73_008945 [livM], TX73_009000 [livM], TX73_011785 [livM], TX73_019280 [livM], TX73_020835 [livM], TX73_020865 [livM], TX73_020910 [livM], TX73_020950 [livM], TX73_022815 [livM]) + TX73_003455 [livH] group (TX73_003455 [livH], TX73_005075 [livH], TX73_006315 [livH], TX73_007275 [livH], TX73_008040 [livH], TX73_008950 [livH], TX73_008995 [livH], TX73_009220 [livH], TX73_011780 [livH], TX73_017040 [livH], TX73_019275 [livH], TX73_019710 [livH], TX73_020830 [livH], TX73_020870 [livH], TX73_020905 [livH], TX73_020945 [livH], TX73_022810 [livH]) + TX73_000545 [livK] group (TX73_000545 [livK], TX73_002515 [livK], TX73_003005 [livK], TX73_003460 [livK], TX73_005070 [livK], TX73_006340 [livK], TX73_007260 [livK], TX73_008035 [livK], TX73_008485 [livK], TX73_008505 [livK], TX73_008955 [livK], TX73_008990 [livK], TX73_009200 [livK], TX73_009250 [livK], TX73_009635 [livK], TX73_010495 [livK], TX73_011315 [livK], TX73_016000 [livK], TX73_017045 [livK], TX73_018055 [livK], TX73_019285 [livK], TX73_019290 [livK], TX73_019295 [livK], TX73_019730 [livK], TX73_020825 [livK], TX73_020875 [livK], TX73_020900 [livK], TX73_020955 [livK], TX73_021620 [livK], TX73_022795 [livK], TX73_024985 [livK], TX73_025015 [livK]) (relation type not given)
  Melibiose/Raffinose/Isomaltotriose is linked to ugpC group (relation type not given)
  Mannitol/D-Sorbitol is linked to ugpC group (relation type not given)
  D-Methionine is linked to the complex of TX73_007320 [metN]/TX73_012200 [metN] + TX73_007325 [metI]/TX73_012205 [metI] + TX73_007330 [metQ]/TX73_007340 [metQ]/TX73_012195 [metQ] (relation type not given)
  Urea is linked to the complex of urtE/TX73_012480 [urtE] + urtD/TX73_012475 [urtD] + urtC/TX73_012470 [urtC] + urtB/TX73_012465 [urtB] + urtA/TX73_012460 [urtA] (relation type not given)
  Sucrose/Maltose/alpha,alpha-Trehalose is linked to ugpC group (relation type not given)
  Cellobiose is linked to ugpC group (relation type not given)
  alpha-1,5-L-Arabinobiose/alpha-1,5-L-Arabinotriose/alpha-1,5-L-Arabinotetraose is linked to ugpC group (relation type not given)
  Chitobiose is linked to ugpC group (relation type not given)
  Phospholipid is linked to the complex of TX73_020525 [mlaF]/TX73_021955 [mlaF] + TX73_020530 [mlaE]/TX73_021960 [mlaE] + TX73_020520 [mlaD]/TX73_021950 [mlaD] (relation type not given)
  D-Glucose/D-Mannose is linked to ugpC group (relation type not given)
  Adenosine/Inosine/Uridine is linked to the complex of TX73_023780 [bmpA] + TX73_023775 [nupC] + TX73_023765 [nupA] + TX73_023770 [nupB] (relation type not given)
  sn-Glycerol 3-phosphate is linked to the complex of TX73_000285 [ugpC] + ugpE + ugpA + ugpB (relation type not given)
  Glycerol is linked to the complex of TX73_022855 [glpS] + TX73_022840 [glpQ] + TX73_022845 [glpP] + TX73_022830 [glpV] + TX73_022850 [glpT] (relation type not given)

Genes:
  TX73_003875: sulfate ABC transporter substrate-binding protein [K23163]
  cysT (TX73_003870): sulfate ABC transporter permease subunit CysT [K02046]
  cysW (TX73_003865): sulfate ABC transporter permease subunit CysW [K02047]
  TX73_003860: sulfate ABC transporter ATP-binding protein [K02045; EC 7.3.2.3]
  TX73_010885: CmpA/NrtA family ABC transporter substrate-binding protein [K15576]
  ntrB (TX73_010890): nitrate ABC transporter permease [K15577]
  TX73_010895: ABC transporter ATP-binding protein [K15578; EC 7.3.2.4]
  TX73_004555: ABC transporter substrate-binding protein [K15553]
  TX73_006995: ABC transporter substrate-binding protein [K15553]
  TX73_010525: ABC transporter substrate-binding protein [K15553]
  TX73_013505: aliphatic sulfonate ABC transporter substrate-binding protein [K15553]
  TX73_013530: sulfonate ABC transporter substrate-binding protein [K15553]
  TX73_013555: ABC transporter substrate-binding protein [K15553]
  TX73_013585: aliphatic sulfonate ABC transporter substrate-binding protein [K15553]
  TX73_013620: ABC transporter substrate-binding protein [K15553]
  TX73_004545: ABC transporter permease [K15554]
  TX73_007000: ABC transporter permease [K15554]
  TX73_010520: ABC transporter permease [K15554]
  ssuC (TX73_013520): aliphatic sulfonate ABC transporter permease SsuC [K15554]
  TX73_013580: ABC transporter permease [K15554]
  TX73_013625: ABC transporter permease subunit [K15554]
  TX73_004550: ABC transporter ATP-binding protein [K15555; EC 7.6.2.14]
  TX73_007005: ABC transporter ATP-binding protein [K15555; EC 7.6.2.14]
  TX73_010515: ABC transporter ATP-binding protein [K15555; EC 7.6.2.14]
  TX73_013515: ATP-binding cassette domain-containing protein [K15555; EC 7.6.2.14]
  TX73_013575: ABC transporter ATP-binding protein [K15555; EC 7.6.2.14]
  TX73_013630: ABC transporter ATP-binding protein [K15555; EC 7.6.2.14]
  modA (TX73_024505): molybdate ABC transporter substrate-binding protein [K02020]
  modB (TX73_024500): molybdate ABC transporter permease subunit [K02018]
  modC (TX73_024495): molybdenum ABC transporter ATP-binding protein [K02017; EC 7.3.2.5]
  TX73_021525: Fe(3+) ABC transporter substrate-binding protein [K02012]
  TX73_021530: iron ABC transporter permease [K02011]
  TX73_010380: polyamine ABC transporter substrate-binding protein [K11073]
  TX73_021555: ABC transporter permease subunit [K11074]
  TX73_021560: ABC transporter permease [K11075]
  TX73_021565: ABC transporter ATP-binding protein [K11076; EC 7.6.2.16]
  TX73_010505: ABC transporter permease/substrate-binding protein [K05845]
  TX73_010510: ATP-binding cassette domain-containing protein [K05847; EC 7.6.2.9]
  TX73_000665: ABC transporter ATP-binding protein [K10112; EC 7.5.2.-]
  TX73_007175: ABC transporter ATP-binding protein [K10112; EC 7.5.2.-]
  TX73_007180: ABC transporter ATP-binding protein [K10112; EC 7.5.2.-]
  ugpC (TX73_017965): sn-glycerol-3-phosphate ABC transporter ATP-binding protein UgpC [K10112; EC 7.5.2.-]
  TX73_020520: MlaD family protein [K02067]
  TX73_021950: ABC-type transport auxiliary lipoprotein family protein [K02067]
  TX73_020530: MlaE family lipid ABC transporter permease subunit [K02066]
  TX73_021960: MlaE family lipid ABC transporter permease subunit [K02066]
  TX73_020525: ABC transporter ATP-binding protein [K02065]
  TX73_021955: ATP-binding cassette domain-containing protein [K02065]
  TX73_023780: BMP family ABC transporter substrate-binding protein [K07335]
  TX73_023770: ABC transporter permease [K23535]
  TX73_023775: ABC transporter permease [K23536]
  TX73_023765: ABC transporter ATP-binding protein [K23537]
  TX73_022830: ABC transporter substrate-binding protein [K17321]
  TX73_022845: sugar ABC transporter permease [K17322]
  TX73_022840: carbohydrate ABC transporter permease [K17323]
  TX73_022855: ABC transporter ATP-binding protein [K17324]
  TX73_022850: ABC transporter ATP-binding protein [K17325]
  ugpB (TX73_000300): sn-glycerol-3-phosphate ABC transporter substrate-binding protein UgpB [K05813]
  ugpB (TX73_024885): sn-glycerol-3-phosphate ABC transporter substrate-binding protein UgpB [K05813]
  ugpA (TX73_000295): sn-glycerol-3-phosphate ABC transporter permease UgpA [K05814]
  ugpE (TX73_000290): sn-glycerol-3-phosphate ABC transporter permease UgpE [K05815]
  TX73_000285: sn-glycerol-3-phosphate import ATP-binding protein UgpC [K05816; EC 7.6.2.10]
  pstS (TX73_019350): phosphate ABC transporter substrate-binding protein PstS [K02040]
  pstS (TX73_024845): phosphate ABC transporter substrate-binding protein PstS [K02040]
  pstC (TX73_024840): phosphate ABC transporter permease subunit PstC [K02037]
  pstA (TX73_024835): phosphate ABC transporter permease PstA [K02038]
  pstB (TX73_024830): phosphate ABC transporter ATP-binding protein PstB [K02036; EC 7.3.2.1]
  phnD (TX73_003620): phosphonate ABC transporter substrate-binding protein [K02044]
  phnD (TX73_007110): phosphate/phosphite/phosphonate ABC transporter substrate-binding protein [K02044]
  phnE (TX73_003610): phosphonate ABC transporter, permease protein PhnE [K02042]
  phnE (TX73_003615): phosphonate ABC transporter, permease protein PhnE [K02042]
  phnE (TX73_007105): phosphonate ABC transporter, permease protein PhnE [K02042]
  phnC (TX73_003625): phosphonate ABC transporter ATP-binding protein [K02041; EC 7.3.2.2]
  TX73_007115: phosphonate ABC transporter ATP-binding protein [K02041; EC 7.3.2.2]
  TX73_013240: amino acid ABC transporter substrate-binding protein [K09969]
  TX73_013605: amino acid ABC transporter substrate-binding protein [K09969]
  TX73_024930: amino acid ABC transporter substrate-binding protein [K09969]
  TX73_013245: ABC transporter permease subunit [K09970]
  TX73_013610: ABC transporter permease subunit [K09970]
  TX73_013250: amino acid ABC transporter permease [K09971]
  TX73_013615: amino acid ABC transporter permease [K09971]
  TX73_013255: amino acid ABC transporter ATP-binding protein [K09972; EC 7.4.2.1]
  TX73_000545: ABC transporter substrate-binding protein [K01999]
  TX73_002515: ABC transporter substrate-binding protein [K01999]
  TX73_003005: ABC transporter substrate-binding protein [K01999]
  TX73_003460: ABC transporter substrate-binding protein [K01999]
  TX73_005070: ABC transporter substrate-binding protein [K01999]
  TX73_006340: ABC transporter substrate-binding protein [K01999]
  TX73_007260: ABC transporter substrate-binding protein [K01999]
  TX73_008035: ABC transporter substrate-binding protein [K01999]
  TX73_008485: ABC transporter substrate-binding protein [K01999]
  TX73_008505: ABC transporter substrate-binding protein [K01999]
  TX73_008955: ABC transporter substrate-binding protein [K01999]
  TX73_008990: ABC transporter substrate-binding protein [K01999]
  TX73_009200: ABC transporter substrate-binding protein [K01999]
  TX73_009250: ABC transporter substrate-binding protein [K01999]
  TX73_009635: ABC transporter substrate-binding protein [K01999]
  TX73_010495: ABC transporter substrate-binding protein [K01999]
  TX73_011315: ABC transporter substrate-binding protein [K01999]
  TX73_016000: ABC transporter substrate-binding protein [K01999]
  TX73_017045: substrate-binding protein [K01999]
  TX73_018055: ABC transporter substrate-binding protein [K01999]
  TX73_019285: ABC transporter substrate-binding protein [K01999]
  TX73_019290: ABC transporter substrate-binding protein [K01999]
  TX73_019295: ABC transporter substrate-binding protein [K01999]
  TX73_019730: branched-chain amino acid ABC transporter substrate-binding protein [K01999]
  TX73_020825: ABC transporter substrate-binding protein [K01999]
  TX73_020875: ABC transporter substrate-binding protein [K01999]
  TX73_020900: branched-chain amino acid ABC transporter substrate-binding protein [K01999]
  TX73_020955: ABC transporter substrate-binding protein [K01999]
  TX73_021620: ABC transporter substrate-binding protein [K01999]
  TX73_022795: substrate-binding domain-containing protein [K01999]
  TX73_024985: ABC transporter substrate-binding protein [K01999]
  TX73_025015: ABC transporter substrate-binding protein [K01999]
  TX73_003455: branched-chain amino acid ABC transporter permease [K01997]
  TX73_005075: branched-chain amino acid ABC transporter permease [K01997]
  TX73_006315: branched-chain amino acid ABC transporter permease [K01997]
  TX73_007275: branched-chain amino acid ABC transporter permease [K01997]
  TX73_008040: branched-chain amino acid ABC transporter permease [K01997]
  TX73_008950: branched-chain amino acid ABC transporter permease [K01997]
  TX73_008995: branched-chain amino acid ABC transporter permease [K01997]
  TX73_009220: branched-chain amino acid ABC transporter permease [K01997]
  TX73_011780: branched-chain amino acid ABC transporter permease [K01997]
  TX73_017040: branched-chain amino acid ABC transporter permease [K01997]
  TX73_019275: branched-chain amino acid ABC transporter permease [K01997]
  TX73_019710: branched-chain amino acid ABC transporter permease [K01997]
  TX73_020830: branched-chain amino acid ABC transporter permease [K01997]
  TX73_020870: branched-chain amino acid ABC transporter permease [K01997]
  TX73_020905: branched-chain amino acid ABC transporter permease [K01997]
  TX73_020945: branched-chain amino acid ABC transporter permease [K01997]
  TX73_022810: branched-chain amino acid ABC transporter permease [K01997]
  TX73_003450: branched-chain amino acid ABC transporter ATP-binding protein/permease [K01995]
  TX73_005080: branched-chain amino acid ABC transporter permease [K01998]
  TX73_006320: branched-chain amino acid ABC transporter permease [K01998]
  TX73_007280: branched-chain amino acid ABC transporter permease [K01998]
  TX73_008045: branched-chain amino acid ABC transporter ATP-binding protein/permease [K01995]
  TX73_008945: branched-chain amino acid ABC transporter permease [K01998]
  TX73_009000: branched-chain amino acid ABC transporter permease [K01998]
  TX73_009215: branched-chain amino acid ABC transporter ATP-binding protein/permease [K01995]
  TX73_011785: branched-chain amino acid ABC transporter permease [K01998]
  TX73_019280: branched-chain amino acid ABC transporter permease [K01998]
  livM (TX73_019715): high-affinity branched-chain amino acid ABC transporter permease LivM [K01998]
  TX73_020835: branched-chain amino acid ABC transporter permease [K01998]
  TX73_020865: branched-chain amino acid ABC transporter permease [K01998]
  TX73_020910: branched-chain amino acid ABC transporter permease [K01998]
  TX73_020950: branched-chain amino acid ABC transporter permease [K01998]
  TX73_022815: branched-chain amino acid ABC transporter permease [K01998]
  TX73_005085: ABC transporter ATP-binding protein [K01995]
  TX73_006325: ABC transporter ATP-binding protein [K01995]
  TX73_007265: ABC transporter ATP-binding protein [K01995]
  TX73_009005: ABC transporter ATP-binding protein [K01995]
  TX73_011770: ABC transporter ATP-binding protein [K01995]
  TX73_017030: ABC transporter ATP-binding protein [K01995]
  TX73_019265: ABC transporter ATP-binding protein [K01995]
  TX73_019720: ABC transporter ATP-binding protein [K01995]
  TX73_020840: ABC transporter ATP-binding protein [K01995]
  TX73_020860: ABC transporter ATP-binding protein [K01995]
  TX73_020915: ABC transporter ATP-binding protein [K01995]
  TX73_020935: ABC transporter ATP-binding protein [K01995]
  TX73_022800: ABC transporter ATP-binding protein [K01995]
  TX73_003445: ABC transporter ATP-binding protein [K01996]
  TX73_005090: ABC transporter ATP-binding protein [K01996]
  TX73_006330: ABC transporter ATP-binding protein [K01996]
  TX73_007270: ABC transporter ATP-binding protein [K01996]
  TX73_008050: ABC transporter ATP-binding protein [K01996]
  TX73_009010: ABC transporter ATP-binding protein [K01996]
  TX73_009210: ABC transporter ATP-binding protein [K01996]
  TX73_011775: ABC transporter ATP-binding protein [K01996]
  TX73_017025: ABC transporter ATP-binding protein [K01996]
  TX73_019270: ABC transporter ATP-binding protein [K01996]
  TX73_019725: ABC transporter ATP-binding protein [K01996]
  TX73_020845: ABC transporter ATP-binding protein [K01996]
  TX73_020855: ABC transporter ATP-binding protein [K01996]
  TX73_020920: ABC transporter ATP-binding protein [K01996]
  TX73_020960: ABC transporter ATP-binding protein [K01996]
  TX73_022805: ABC transporter ATP-binding protein [K01996]
  TX73_007330: MetQ/NlpA family ABC transporter substrate-binding protein [K02073]
  TX73_007340: MetQ/NlpA family ABC transporter substrate-binding protein [K02073]
  TX73_012195: MetQ/NlpA family ABC transporter substrate-binding protein [K02073]
  TX73_007325: ABC transporter permease [K02072]
  TX73_012205: ABC transporter permease [K02072]
  TX73_007320: methionine ABC transporter ATP-binding protein [K02071]
  TX73_012200: methionine ABC transporter ATP-binding protein [K02071]
  urtA (TX73_006420): urea ABC transporter substrate-binding protein [K11959]
  TX73_012460: urea ABC transporter substrate-binding protein [K11959]
  urtA (TX73_019015): urea ABC transporter substrate-binding protein [K11959]
  urtB (TX73_006425): urea ABC transporter permease subunit UrtB [K11960]
  TX73_012465: branched-chain amino acid ABC transporter permease [K11960]
  urtB (TX73_019010): urea ABC transporter permease subunit UrtB [K11960]
  urtC (TX73_006430): urea ABC transporter permease subunit UrtC [K11961]
  TX73_012470: branched-chain amino acid ABC transporter permease [K11961]
  urtC (TX73_019005): urea ABC transporter permease subunit UrtC [K11961]
  urtD (TX73_006435): urea ABC transporter ATP-binding protein UrtD [K11962]
  TX73_012475: ABC transporter ATP-binding protein [K11962]
  urtD (TX73_019000): urea ABC transporter ATP-binding protein UrtD [K11962]
  urtE (TX73_006440): urea ABC transporter ATP-binding subunit UrtE [K11963]
  TX73_012480: ABC transporter ATP-binding protein [K11963]
  urtE (TX73_018995): urea ABC transporter ATP-binding subunit UrtE [K11963]
  TX73_019125: extracellular solute-binding protein [K13893]
